One subsystem of G61_carveme (liaochen1988/Deep_learning_metabolomics_Sergei), a genome-scale metabolic model of an organism or community that the file does not name: 89 reactions and 42 genes.
The model file names no subsystems; reactions are grouped by the subsystem or pathway that their identifiers have in BiGG, VMH, KEGG or MetaCyc, so a group may be only a fragment of its pathway.

reaction | equation | compartment | EC | gene rule | PMID
2-Acyl-sn-glycero-3-phosphoethanolamine (n-C12:0) transporter via facilitated diffusion (periplasm) | 2-Acyl-sn-glycero-3-phosphoethanolamine (n-C12:0) [periplasm] → 2-Acyl-sn-glycero-3-phosphoethanolamine (n-C12:0) [cytosol] | several | - | - | -
2-Acyl-sn-glycero-3-phosphoethanolamine (n-C14:1) transporter via facilitated diffusion (periplasm) | 2-Acyl-sn-glycero-3-phosphoethanolamine (n-C14:1) [periplasm] → 2-Acyl-sn-glycero-3-phosphoethanolamine (n-C14:1) [cytosol] | several | - | - | -
2-Acyl-sn-glycero-3-phosphoethanolamine (n-C16:1) transporter via facilitated diffusion (periplasm) | 2-Acyl-sn-glycero-3-phosphoethanolamine (n-C16:1) [periplasm] → 2-Acyl-sn-glycero-3-phosphoethanolamine (n-C16:1) [cytosol] | several | - | - | -
2-Acyl-sn-glycero-3-phosphoethanolamine (n-C18:1) transporter via facilitated diffusion (periplasm) | 2-Acyl-sn-glycero-3-phosphoethanolamine (n-C18:1) [periplasm] → 2-Acyl-sn-glycero-3-phosphoethanolamine (n-C18:1) [cytosol] | several | - | - | -
2-Acyl-sn-glycero-3-phosphoglycerol (n-C12:0) transporter via facilitated diffusion (periplasm) | 2-Acyl-sn-glycero-3-phosphoglycerol (n-C12:0) [periplasm] → 2-Acyl-sn-glycero-3-phosphoglycerol (n-C12:0) [cytosol] | several | - | - | -
2-Acyl-sn-glycero-3-phosphoglycerol (n-C14:0) transporter via facilitated diffusion (periplasm) | 2-Acyl-sn-glycero-3-phosphoglycerol (n-C14:0) [periplasm] → 2-Acyl-sn-glycero-3-phosphoglycerol (n-C14:0) [cytosol] | several | - | - | -
2-Acyl-sn-glycero-3-phosphoglycerol (n-C14:1) transporter via facilitated diffusion (periplasm) | 2-Acyl-sn-glycero-3-phosphoglycerol (n-C14:1) [periplasm] → 2-Acyl-sn-glycero-3-phosphoglycerol (n-C14:1) [cytosol] | several | - | - | -
2-Acyl-sn-glycero-3-phosphoglycerol (n-C16:1) transporter via facilitated diffusion (periplasm) | 2-Acyl-sn-glycero-3-phosphoglycerol (n-C16:1) [periplasm] → 2-Acyl-sn-glycero-3-phosphoglycerol (n-C16:1) [cytosol] | several | - | - | -
2-Acyl-sn-glycero-3-phosphoglycerol (n-C18:0) transporter via facilitated diffusion (periplasm) | 2-Acyl-sn-glycero-3-phosphoglycerol (n-C18:0) [periplasm] → 2-Acyl-sn-glycero-3-phosphoglycerol (n-C18:0) [cytosol] | several | - | - | -
2-Acyl-sn-glycero-3-phosphoglycerol (n-C18:1) transporter via facilitated diffusion (periplasm) | 2-Acyl-sn-glycero-3-phosphoglycerol (n-C18:1) [periplasm] → 2-Acyl-sn-glycero-3-phosphoglycerol (n-C18:1) [cytosol] | several | - | - | -
Adenine transport via proton symport (reversible) (periplasm) | Adenine [periplasm] + H+ [periplasm] → Adenine [cytosol] + H+ [cytosol] | several | - | GCOGNHGI_01344 | -
L-alanine transport via ABC system (periplasm) | L-Alanine [periplasm] + ATP [cytosol] + H2O [cytosol] → ADP [cytosol] + L-Alanine [cytosol] + H+ [cytosol] + Phosphate [cytosol] | several | - | GCOGNHGI_01511 | -
L-alanine transport in via proton symport (periplasm) | L-Alanine [periplasm] + H+ [periplasm] → L-Alanine [cytosol] + H+ [cytosol] | several | - | GCOGNHGI_01135 | -
L-arabinose transport via proton antiport (periplasm) | L-Arabinose [cytosol] + H+ [periplasm] → L-Arabinose [periplasm] + H+ [cytosol] | several | - | GCOGNHGI_00289 or GCOGNHGI_01441 | -
L-aspartate transport via ABC system (periplasm) | L-Aspartate [periplasm] + ATP [cytosol] + H2O [cytosol] → ADP [cytosol] + L-Aspartate [cytosol] + H+ [cytosol] + Phosphate [cytosol] | several | 3.6.3.21 | GCOGNHGI_01671 or (GCOGNHGI_01671 and GCOGNHGI_01674) | -
Beta-alanine transport in via proton symport (periplasm) | Beta-Alanine [periplasm] + H+ [periplasm] → Beta-Alanine [cytosol] + H+ [cytosol] | several | - | GCOGNHGI_01135 | -
Calcium transport via ABC system (periplasm) | ATP [cytosol] + Calcium [periplasm] + H2O [cytosol] → ADP [cytosol] + Calcium [cytosol] + H+ [cytosol] + Phosphate [cytosol] | several | 3.6.3.8 | GCOGNHGI_00213 | -
Cadmium (Cd+2) transport out via proton antiport (periplasm) | Cadmium [cytosol] + H+ [periplasm] + Potassium [periplasm] → Cadmium [periplasm] + H+ [cytosol] + Potassium [cytosol] | several | - | GCOGNHGI_01960 | -
L-Cysteinylglycine (Cys-Gly) transport via ABC system (periplasm) | ATP [cytosol] + Cys Gly [periplasm] + H2O [cytosol] → ADP [cytosol] + Cys Gly [cytosol] + H+ [cytosol] + Phosphate [cytosol] | several | - | GCOGNHGI_00254 or (GCOGNHGI_00254 and GCOGNHGI_01559) or (GCOGNHGI_00254 and GCOGNHGI_01556 and GCOGNHGI_01559) | -
CO2 transporter via diffusion (periplasm) | CO2 [periplasm] ⇌ CO2 [cytosol] | several | - | none (spontaneous) | -
Cobalt transport out via proton antiporter (periplasm) | Co2+ [cytosol] + H+ [periplasm] + Potassium [periplasm] → Co2+ [periplasm] + H+ [cytosol] + Potassium [cytosol] | several | - | GCOGNHGI_01960 | -
Copper transport via ABC system (periplasm) | ATP [cytosol] + Copper [periplasm] + H2O [cytosol] → ADP [cytosol] + Copper [cytosol] + H+ [cytosol] + Phosphate [cytosol] | several | 3.6.3.4 | GCOGNHGI_00793 | -
D-alanine transport in via proton symport (periplasm) | D-Alanine [periplasm] + H+ [periplasm] → D-Alanine [cytosol] + H+ [cytosol] | several | - | GCOGNHGI_01135 | -
D-arabinose transport via proton antiport (periplasm) | D Arabinose [cytosol] + H+ [periplasm] → D Arabinose [periplasm] + H+ [cytosol] | several | - | GCOGNHGI_01441 | -
D-serine transport in via proton symport (periplasm) | H+ [periplasm] + D-Serine [periplasm] → H+ [cytosol] + D-Serine [cytosol] | several | - | GCOGNHGI_01135 | -
FAD transporter, periplasm | Flavin adenine dinucleotide oxidized [cytosol] → Flavin adenine dinucleotide oxidized [periplasm] | several | - | - | -
Iron (III) transport via ABC system (GTP) (periplasm) | Iron (Fe3+) [periplasm] + GTP [cytosol] + H2O [cytosol] → Iron (Fe3+) [cytosol] + GDP [cytosol] + H+ [cytosol] + Phosphate [cytosol] | several | - | GCOGNHGI_00825 | -
Enterochelin transport2 via ABC system periplasm | ATP [cytosol] + Enterochelin [cytosol] + H2O [cytosol] → ADP [cytosol] + Enterochelin [periplasm] + H+ [cytosol] + Phosphate [cytosol] | several | - | GCOGNHGI_00512 | -
Sn-glycerol-3-phosphoethanolamine transport via ABC system (periplasm) | ATP [cytosol] + Sn-Glycero-3-phosphoethanolamine [periplasm] + H2O [cytosol] → ADP [cytosol] + Sn-Glycero-3-phosphoethanolamine [cytosol] + H+ [cytosol] + Phosphate [cytosol] | several | - | GCOGNHGI_01999 | -
D-glucose transport via PEP:Pyr PTS (periplasm) | D-Glucose [periplasm] + Phosphoenolpyruvate [cytosol] → D-Glucose 6-phosphate [cytosol] + Pyruvate [cytosol] | several | - | GCOGNHGI_01215 | -
L-glutamine transport via ABC system (periplasm) | ATP [cytosol] + L-Glutamine [periplasm] + H2O [cytosol] → ADP [cytosol] + L-Glutamine [cytosol] + H+ [cytosol] + Phosphate [cytosol] | several | 3.6.3.21 | (GCOGNHGI_01538 and GCOGNHGI_01541) or (GCOGNHGI_01538 and GCOGNHGI_01541 and GCOGNHGI_01674) | -
L-glutamate transport via ABC system (periplasm) | ATP [cytosol] + L-Glutamate [periplasm] + H2O [cytosol] → ADP [cytosol] + L-Glutamate [cytosol] + H+ [cytosol] + Phosphate [cytosol] | several | 3.6.3.21 | GCOGNHGI_01671 or (GCOGNHGI_01671 and GCOGNHGI_01674) | -
4-aminobutyrate/glutamate antiport (periplasm) | 4-Aminobutanoate [cytosol] + L-Glutamate [periplasm] ⇌ 4-Aminobutanoate [periplasm] + L-Glutamate [cytosol] | several | - | GCOGNHGI_01881 | -
4-aminobutyrate transport in via proton symport (periplasm) | 4-Aminobutanoate [periplasm] + H+ [periplasm] → 4-Aminobutanoate [cytosol] + H+ [cytosol] | several | - | - | -
Sn-Glycerol 3-phosphate transport via ABC system (periplasm) | ATP [cytosol] + Glycerol 3-phosphate [periplasm] + H2O [cytosol] → ADP [cytosol] + Glycerol 3-phosphate [cytosol] + H+ [cytosol] + Phosphate [cytosol] | several | 3.6.3.20 | GCOGNHGI_01999 | -
Glycine transport in via proton symport (periplasm) | Glycine [periplasm] + H+ [periplasm] → Glycine [cytosol] + H+ [cytosol] | several | - | GCOGNHGI_01135 | -
H2O transport via diffusion (periplasm) | H2O [periplasm] ⇌ H2O [cytosol] | several | - | GCOGNHGI_00731 (can also be spontaneous) | -
Hydrogen transport diffusion (periplasm) | Hydrogen [periplasm] ⇌ Hydrogen [cytosol] | several | - | none (spontaneous) | -
L-histidine transport via ABC system (periplasm) | ATP [cytosol] + H2O [cytosol] + L-Histidine [periplasm] → ADP [cytosol] + H+ [cytosol] + L-Histidine [cytosol] + Phosphate [cytosol] | several | 3.6.3.21 | GCOGNHGI_01541 | -
L-histidine reversible transport via proton symport (periplasm) | H+ [periplasm] + L-Histidine [periplasm] → H+ [cytosol] + L-Histidine [cytosol] | several | - | GCOGNHGI_01128 | -
L-isoleucine transport via ABC system (periplasm) | ATP [cytosol] + H2O [cytosol] + L-Isoleucine [periplasm] → ADP [cytosol] + H+ [cytosol] + L-Isoleucine [cytosol] + Phosphate [cytosol] | several | - | GCOGNHGI_01511 or (GCOGNHGI_01512 and GCOGNHGI_01514) | -
Lactose transport via proton aniport (periplasm) | H+ [periplasm] + Lactose [cytosol] → H+ [cytosol] + Lactose [periplasm] | several | - | GCOGNHGI_00289 or GCOGNHGI_01441 | -
L-leucine transport via ABC system (periplasm) | ATP [cytosol] + H2O [cytosol] + L-Leucine [periplasm] → ADP [cytosol] + H+ [cytosol] + L-Leucine [cytosol] + Phosphate [cytosol] | several | - | GCOGNHGI_01511 or (GCOGNHGI_01512 and GCOGNHGI_01514) | -
Maltohexaose transport via ABC system (periplasm) | ATP [cytosol] + H2O [cytosol] + Maltohexaose [periplasm] → ADP [cytosol] + H+ [cytosol] + Maltohexaose [cytosol] + Phosphate [cytosol] | several | - | GCOGNHGI_02053 | -
Cytosine transport in via proton symport  periplasm | 5-Methylcytosine [periplasm] + H+ [periplasm] → 5-Methylcytosine [cytosol] + H+ [cytosol] | several | - | - | -
D-methionine transport via ABC system (periplasm) | ATP [cytosol] + H2O [cytosol] + D-Methionine [periplasm] → ADP [cytosol] + H+ [cytosol] + D-Methionine [cytosol] + Phosphate [cytosol] | several | - | (GCOGNHGI_00110 and GCOGNHGI_01593) or (GCOGNHGI_00110 and GCOGNHGI_01592 and GCOGNHGI_01593) | -
L-methionine transport via ABC system (periplasm) | ATP [cytosol] + H2O [cytosol] + L-Methionine [periplasm] → ADP [cytosol] + H+ [cytosol] + L-Methionine [cytosol] + Phosphate [cytosol] | several | - | (GCOGNHGI_00110 and GCOGNHGI_01593) or (GCOGNHGI_00110 and GCOGNHGI_01592 and GCOGNHGI_01593) | -
S-methylmethionine permease (periplasm) | H+ [periplasm] + S-Methyl-L-methionine [periplasm] → H+ [cytosol] + S-Methyl-L-methionine [cytosol] | several | - | GCOGNHGI_00523 | -
Manganese (Mn+2) transport in via proton symport (periplasm) | H+ [periplasm] + Manganese [periplasm] → H+ [cytosol] + Manganese [cytosol] | several | - | GCOGNHGI_00499 | -
Nickel transport out via antiport (periplasm) | H+ [periplasm] + Potassium [periplasm] + Nickel [cytosol] → H+ [cytosol] + Potassium [cytosol] + Nickel [periplasm] | several | - | GCOGNHGI_01960 | -
Phosphatidylethanolamine transport via ABC system (n-C12:0, periplasm) | ATP [cytosol] + H2O [cytosol] + Phosphatidylethanolamine (didodecanoyl, n-C12:0) [cytosol] → ADP [cytosol] + H+ [cytosol] + Phosphatidylethanolamine (didodecanoyl, n-C12:0) [periplasm] + Phosphate [cytosol] | several | - | GCOGNHGI_00437 or GCOGNHGI_00438 | -
Phosphatidylethanolamine transport via ABC system (n-C14:1, periplasm) | ATP [cytosol] + H2O [cytosol] + Phosphatidylethanolamine (ditetradec-7-enoyl, n-C14:1) [cytosol] → ADP [cytosol] + H+ [cytosol] + Phosphatidylethanolamine (ditetradec-7-enoyl, n-C14:1) [periplasm] + Phosphate [cytosol] | several | - | GCOGNHGI_00437 or GCOGNHGI_00438 | -
Phosphatidylethanolamine transport via ABC system (n-C16:1, periplasm) | ATP [cytosol] + H2O [cytosol] + Phosphatidylethanolamine (dihexadec-9enoyl, n-C16:1) [cytosol] → ADP [cytosol] + H+ [cytosol] + Phosphatidylethanolamine (dihexadec-9enoyl, n-C16:1) [periplasm] + Phosphate [cytosol] | several | - | GCOGNHGI_00437 or GCOGNHGI_00438 | -
Phosphatidylethanolamine transport via ABC system (n-C18:1, periplasm) | ATP [cytosol] + H2O [cytosol] + Phosphatidylethanolamine (dioctadec-11-enoyl, n-C18:1) [cytosol] → ADP [cytosol] + H+ [cytosol] + Phosphatidylethanolamine (dioctadec-11-enoyl, n-C18:1) [periplasm] + Phosphate [cytosol] | several | - | GCOGNHGI_00437 or GCOGNHGI_00438 | -
Phosphatidylglycerol transport via ABC system (n-C12:0, periplasm) | ATP [cytosol] + H2O [cytosol] + Phosphatidylglycerol (didodecanoyl, n-C12:0) [cytosol] → ADP [cytosol] + H+ [cytosol] + Phosphatidylglycerol (didodecanoyl, n-C12:0) [periplasm] + Phosphate [cytosol] | several | - | GCOGNHGI_00437 or GCOGNHGI_00438 | -
Phosphatidylglycerol transport via ABC system (n-C14:0, periplasm) | ATP [cytosol] + H2O [cytosol] + Phosphatidylglycerol (ditetradecanoyl, n-C14:0) [cytosol] → ADP [cytosol] + H+ [cytosol] + Phosphatidylglycerol (ditetradecanoyl, n-C14:0) [periplasm] + Phosphate [cytosol] | several | - | GCOGNHGI_00437 or GCOGNHGI_00438 | -
Phosphatidylglycerol transport via ABC system (n-C14:1, periplasm) | ATP [cytosol] + H2O [cytosol] + Phosphatidylglycerol (ditetradec-7-enoyl, n-C14:1) [cytosol] → ADP [cytosol] + H+ [cytosol] + Phosphatidylglycerol (ditetradec-7-enoyl, n-C14:1) [periplasm] + Phosphate [cytosol] | several | - | GCOGNHGI_00437 or GCOGNHGI_00438 | -
Phosphatidylglycerol transport via ABC system (n-C16:1, periplasm) | ATP [cytosol] + H2O [cytosol] + Phosphatidylglycerol (dihexadec-9-enoyl, n-C16:1) [cytosol] → ADP [cytosol] + H+ [cytosol] + Phosphatidylglycerol (dihexadec-9-enoyl, n-C16:1) [periplasm] + Phosphate [cytosol] | several | - | GCOGNHGI_00437 or GCOGNHGI_00438 | -
Phosphatidylglycerol transport via ABC system (n-C18:0, periplasm) | ATP [cytosol] + H2O [cytosol] + Phosphatidylglycerol (dioctadecanoyl, n-C18:0) [cytosol] → ADP [cytosol] + H+ [cytosol] + Phosphatidylglycerol (dioctadecanoyl, n-C18:0) [periplasm] + Phosphate [cytosol] | several | - | GCOGNHGI_00437 or GCOGNHGI_00438 | -
Phosphatidylglycerol transport via ABC system (n-C18:1, periplasm) | ATP [cytosol] + H2O [cytosol] + Phosphatidylglycerol (dioctadec-11-enoyl, n-C18:1) [cytosol] → ADP [cytosol] + H+ [cytosol] + Phosphatidylglycerol (dioctadec-11-enoyl, n-C18:1) [periplasm] + Phosphate [cytosol] | several | - | GCOGNHGI_00437 or GCOGNHGI_00438 | -
Putrescine transport via ABC system (periplasm) | ATP [cytosol] + H2O [cytosol] + Putrescine [periplasm] → ADP [cytosol] + H+ [cytosol] + Phosphate [cytosol] + Putrescine [cytosol] | several | 3.6.3.31 | GCOGNHGI_01242 | -
D-ribose transport via ABC system (periplasm) | ATP [cytosol] + H2O [cytosol] + D-Ribose [periplasm] → ADP [cytosol] + H+ [cytosol] + Phosphate [cytosol] + D-Ribose [cytosol] | several | 3.6.3.17 | GCOGNHGI_00427 | -
Salmochelin S4 transport via ABC system periplasm | ATP [cytosol] + H2O [cytosol] + Salmochelin-S4 [cytosol] → ADP [cytosol] + H+ [cytosol] + Phosphate [cytosol] + Salmochelin-S4 [periplasm] | several | - | GCOGNHGI_00512 | -
L-serine via sodium symport (periplasm) | Sodium [periplasm] + L-Serine [periplasm] → Sodium [cytosol] + L-Serine [cytosol] | several | - | GCOGNHGI_01552 | -
Sulfite transport via ABC system (periplasm) | ATP [cytosol] + H2O [cytosol] + Sulfite [periplasm] → ADP [cytosol] + H+ [cytosol] + Phosphate [cytosol] + Sulfite [cytosol] | several | - | GCOGNHGI_01242 | -
Thiamine transport via ABC system (periplasm) | ATP [cytosol] + H2O [cytosol] + Thiamin [periplasm] → ADP [cytosol] + H+ [cytosol] + Phosphate [cytosol] + Thiamin [cytosol] | several | - | GCOGNHGI_01019 | -
L-threonine transport via ABC system (periplasm) | ATP [cytosol] + H2O [cytosol] + L-Threonine [periplasm] → ADP [cytosol] + H+ [cytosol] + Phosphate [cytosol] + L-Threonine [cytosol] | several | - | GCOGNHGI_01511 | -
L-threonine  via sodium symport (periplasm) | Sodium [periplasm] + L-Threonine [periplasm] → Sodium [cytosol] + L-Threonine [cytosol] | several | - | GCOGNHGI_01552 | -
L-tryptophan reversible transport via proton symport (periplasm) | H+ [periplasm] + L-Tryptophan [periplasm] → H+ [cytosol] + L-Tryptophan [cytosol] | several | - | GCOGNHGI_01103 or GCOGNHGI_01128 | -
L-tyrosine reversible transport via proton symport (periplasm) | H+ [periplasm] + L-Tyrosine [periplasm] → H+ [cytosol] + L-Tyrosine [cytosol] | several | - | GCOGNHGI_01103 or GCOGNHGI_01128 | -
L-valine transport via ABC system (periplasm) | ATP [cytosol] + H2O [cytosol] + L-Valine [periplasm] → ADP [cytosol] + H+ [cytosol] + Phosphate [cytosol] + L-Valine [cytosol] | several | - | GCOGNHGI_01511 or (GCOGNHGI_01512 and GCOGNHGI_01514) | -
Zinc transport out via antiport (periplasm) | H+ [periplasm] + Potassium [periplasm] + Zinc [cytosol] → H+ [cytosol] + Potassium [cytosol] + Zinc [periplasm] | several | - | GCOGNHGI_01960 | -
Arginine/agmatine antiport (periplasm) | Agmatine [cytosol] + L-Arginine [periplasm] ⇌ Agmatine [periplasm] + L-Arginine [cytosol] | several | - | - | -
Arginine/ornithine antiporter (periplasm) | L-Arginine [periplasm] + Ornithine [cytosol] ⇌ L-Arginine [cytosol] + Ornithine [periplasm] | several | - | - | -
L-arginine transport out via proton antiport (cytoplasm to periplasm) | L-Arginine [cytosol] + H+ [periplasm] → L-Arginine [periplasm] + H+ [cytosol] | several | - | GCOGNHGI_01326 | -
L-arginine transport via ABC system (periplasm) | L-Arginine [periplasm] + ATP [cytosol] + H2O [cytosol] → ADP [cytosol] + L-Arginine [cytosol] + H+ [cytosol] + Phosphate [cytosol] | several | 3.6.3.21 | GCOGNHGI_01019 or GCOGNHGI_01541 | -
Ornithine transport via ABC system (periplasm) | ATP [cytosol] + H2O [cytosol] + Ornithine [periplasm] → ADP [cytosol] + H+ [cytosol] + Ornithine [cytosol] + Phosphate [cytosol] | several | 3.6.3.21 | GCOGNHGI_01541 | -
Chromate transport via ABC system (periplasm) | ATP [cytosol] + Chromate [periplasm] + H2O [cytosol] → ADP [cytosol] + Chromate [cytosol] + H+ [cytosol] + Phosphate [cytosol] | several | - | GCOGNHGI_01242 | -
Chromate transport out via proton antiport (cytoplasm to periplasm) | Chromate [cytosol] + H+ [periplasm] → Chromate [periplasm] + H+ [cytosol] | several | - | - | -
Iron (II) transport via ABC system (GTP) (periplasm) | Fe2+ [periplasm] + GTP [cytosol] + H2O [cytosol] → Fe2+ [cytosol] + GDP [cytosol] + H+ [cytosol] + Phosphate [cytosol] | several | - | GCOGNHGI_00825 | -
Iron(II) transport out via antiport (periplasm) | Fe2+ [cytosol] + H+ [periplasm] + Potassium [periplasm] → Fe2+ [periplasm] + H+ [cytosol] + Potassium [cytosol] | several | - | GCOGNHGI_01960 | -
Glutathione export via ABC system (cytoplasm to periplasm) | ATP [cytosol] + Reduced glutathione [cytosol] + H2O [cytosol] → ADP [cytosol] + Reduced glutathione [periplasm] + H+ [cytosol] + Phosphate [cytosol] | several | - | - | -
Reduced glutathione via ABC system (periplasm) | ATP [cytosol] + Reduced glutathione [periplasm] + H2O [cytosol] → ADP [cytosol] + Reduced glutathione [cytosol] + H+ [cytosol] + Phosphate [cytosol] | several | - | (GCOGNHGI_00221 and GCOGNHGI_00252) or (GCOGNHGI_00220 and GCOGNHGI_00221 and GCOGNHGI_00252) | -
L-lysine transport via ABC system (periplasm) | ATP [cytosol] + H2O [cytosol] + L-Lysine [periplasm] → ADP [cytosol] + H+ [cytosol] + L-Lysine [cytosol] + Phosphate [cytosol] | several | 3.6.3.21 | GCOGNHGI_01541 | -
L-lysine transport out via proton antiport (cytoplasm to periplasm) | H+ [periplasm] + L-Lysine [cytosol] → H+ [cytosol] + L-Lysine [periplasm] | several | - | GCOGNHGI_01326 | -
Melibiose transport in via symport (periplasm) | H+ [periplasm] + Melibiose [periplasm] → H+ [cytosol] + Melibiose [cytosol] | several | - | GCOGNHGI_00369 | -
Melibiose transport in via antiport (periplasm) | H+ [periplasm] + Melibiose [cytosol] → H+ [cytosol] + Melibiose [periplasm] | several | - | GCOGNHGI_00289 or GCOGNHGI_01441 | -
L-phenylalanine reversible transport via proton symport (periplasm) | H+ [periplasm] + L-Phenylalanine [periplasm] → H+ [cytosol] + L-Phenylalanine [cytosol] | several | - | GCOGNHGI_01103 or GCOGNHGI_01128 | -
L-phenylalanine transport out (periplasm) | L-Phenylalanine [cytosol] → L-Phenylalanine [periplasm] | several | - | - | -

Genes: GCOGNHGI_01344, GCOGNHGI_01511, GCOGNHGI_01135, GCOGNHGI_00289, GCOGNHGI_01441, GCOGNHGI_01019, GCOGNHGI_01541, GCOGNHGI_01326, GCOGNHGI_01671, GCOGNHGI_01674, GCOGNHGI_00213, GCOGNHGI_01960, GCOGNHGI_00254, GCOGNHGI_01559, GCOGNHGI_01556, GCOGNHGI_01242, GCOGNHGI_00793, GCOGNHGI_00825, GCOGNHGI_00512, GCOGNHGI_01999, GCOGNHGI_01215, GCOGNHGI_01538, GCOGNHGI_01881, GCOGNHGI_00221, GCOGNHGI_00252, GCOGNHGI_00220, GCOGNHGI_00731, GCOGNHGI_01128, GCOGNHGI_01512, GCOGNHGI_01514, GCOGNHGI_02053, GCOGNHGI_00369, GCOGNHGI_00110, GCOGNHGI_01593, GCOGNHGI_01592, GCOGNHGI_00523, GCOGNHGI_00499, GCOGNHGI_00437, GCOGNHGI_00438, GCOGNHGI_01103, GCOGNHGI_00427, GCOGNHGI_01552

Subsystem: Transport, Inner Membrane